Nucleotide interconversion in Enterococcus faecalis SF339
Subsystem of AGORA2 Enterococcus faecalis SF339, a genome-scale metabolic model of Enterococcus faecalis SF339, version 2.01. It holds 66 reactions and 33 genes.

reaction | equation | compartment | EC | gene rule | PMID
2,3-Cyclic UMP 3-nucleotidohydrolase | 2,3-cyclic UMP(1-) + Water -> 3-UMP(2-) + proton | cytosol | 3.1.4.16 | WOG_RS17220 or WOG_RS04030 | -
2,3-Cyclic CMP 3-nucleotidohydrolase | 2,3-Cyclic CMP + Water -> 3-cmp + proton | cytosol | 3.1.4.16 | WOG_RS17220 or WOG_RS04030 | -
2,3-Cyclic AMP 3-nucleotidohydrolase | 2,3-Cyclic AMP + Water -> 3-AMP(2-) + proton | cytosol | 3.1.4.16 | WOG_RS04030 or WOG_RS17220 | -
2,3-Cyclic GMP 3-nucleotidohydrolase | 2,3-Cyclic GMP + Water -> 3-GMP + proton | cytosol | 3.1.4.16 | WOG_RS04030 or WOG_RS17220 | -
Adenylate Kinase | AMP + ATP <-> 2 ADP | cytosol | 2.7.4.3 | 1169305.3.241_17.peg | -
adenylate kinase (Inorganic triphosphate) | AMP + triphosphate(5-) <-> ADP + Diphosphate | cytosol | 2.7.4.3 | WOG_RS04795 | -
Adentylate Kinase (GTP) | AMP + GTP <-> ADP + GDP | cytosol | 2.7.4.10, 2.7.4.4 | 1169305.3.241_17.peg | -
Adenylate Cyclase | ATP -> 3,5-cyclic AMP(1-) + Diphosphate | cytosol | 4.6.1.1 | WOG_RS16015 or WOG_RS16015 | -
ADPribose Diphosphatase | ADPribose + Water -> AMP + 2 proton + alpha-D-Ribose 5-phosphate | cytosol | 3.6.1.13 | WOG_RS16445 | -
3, 5-Bisphosphate Nucleotidase | Water + adenosine 3,5-bismonophosphate(4-) -> AMP + hydrogenphosphate | cytosol | 3.1.3.7, 3.1.3.97 | - | -
ATPcytidine 5-Phosphotransferase | ATP + Cytidine -> ADP + CMP + proton | cytosol | 2.7.1.213, 2.7.1.48 | WOG_RS07875 | -
cytidine kinase (GTP) | Cytidine + GTP -> CMP + GDP + proton | cytosol | 2.7.1.213, 2.7.1.48 | WOG_RS07875 | -
Cytidylate Kinase (CMP) | ATP + CMP <-> ADP + CDP | cytosol | 2.7.4.14, 2.7.4.25 | WOG_RS11200 | -
adenylate kinase (CTP) | AMP + CTP <-> ADP + CDP | cytosol | - | 1169305.3.241_17.peg | -
Nucleoside-Diphosphate Kinase (ATP:CDP) | ATP + CDP <-> ADP + CTP | cytosol | 2.7.4.6 | WOG_RS08895 | -
ribonucleoside-triphosphate reductase (CTP) | CTP + Reduced thioredoxin -> dCTP + Water + Oxidized thioredoxin | cytosol | 1.17.4.2 | WOG_RS16740 | -
adenylate kinase (dCTP) | AMP + dCTP <-> ADP + dCDP | cytosol | - | 1169305.3.241_17.peg | -
Cytidylate Kinase (dCMP) | ATP + dCMP <-> ADP + dCDP | cytosol | 2.7.4.13, 2.7.4.14, 2.7.4.25 | WOG_RS11200 | -
Nucleoside-Diphosphate Kinase (ATP:dCDP) | ATP + dCDP <-> ADP + dCTP | cytosol | 2.7.4.6 | WOG_RS08895 | -
Ribonucleoside-Diphosphate Reductase (CDP) | CDP + Reduced thioredoxin -> dCDP + Water + Oxidized thioredoxin | cytosol | 1.17.4.1 | WOG_RS06710 and (WOG_RS06715 or WOG_RS10900) and WOG_RS06705 | -
Deoxyuridine Kinase (ATP:Deoxyuridine) | ATP + Deoxyuridine -> ADP + dUMP + proton | cytosol | 2.7.1.145, 2.7.1.21 | WOG_RS15460 | -
Thymidylate Synthase | dUMP + 5,10-Methylenetetrahydrofolate -> 7,8-Dihydrofolate + dTMP | cytosol | 2.1.1.45 | 1169305.3.1481_20.peg | -
DTMP Kinase | ATP + dTMP -> ADP + dTDP | cytosol | 2.7.4.12, 2.7.4.13, 2.7.4.9 | WOG_RS16790 | -
adenylate kinase (dTTP) | AMP + dTTP <-> ADP + dTDP | cytosol | - | 1169305.3.241_17.peg | -
Nucleoside-Diphosphate Kinase (ATP:dTDP) | ATP + dTDP <-> ADP + dTTP | cytosol | 2.7.4.6 | WOG_RS08895 | -
Deoxyuridine Phosphorylase | Deoxyuridine + hydrogenphosphate <-> 2-Deoxy-D-ribose 1-phosphate + uracil | cytosol | 2.4.2.1, 2.4.2.2, 2.4.2.3, 2.4.2.4 | (WOG_RS04610 or WOG_RS04605) or WOG_RS04555 | -
hypoxanthine dehydrogenase | Water + Hypoxanthine + Nicotinamide adenine dinucleotide -> proton + Nicotinamide adenine dinucleotide - reduced + Xanthine | cytosol | 1.17.1.4 | WOG_RS15535 or WOG_RS15535 | -
Purine-Nucleoside Phosphorylase (Xanthosine) | hydrogenphosphate + xanthosine <-> alpha-D-Ribose 1-phosphate + Xanthine | cytosol | 2.4.2.-, 2.4.2.1 | WOG_RS04605 or WOG_RS04610 | -
Purine-Nucleoside Phosphorylase (Adenosine) | Adenosine + hydrogenphosphate <-> Adenine + alpha-D-Ribose 1-phosphate | cytosol | 2.4.2.1 | WOG_RS04605 or WOG_RS04610 | -
Nucleoside-Diphosphate Kinase (ATP:GDP) | ATP + GDP <-> ADP + GTP | cytosol | 2.7.4.6 | WOG_RS08895 | -
Nucleoside-Diphosphate Kinase (ATP:UDP) | ATP + UDP <-> ADP + UTP | cytosol | 2.7.4.6 | 1169305.3.1007_16.peg | -
CTP Synthase (NH3) | ATP + Ammonium + UTP -> ADP + CTP + 2 proton + hydrogenphosphate | cytosol | 6.3.4.2 | WOG_RS09525 | -
UTPcytidine 5-phosphotransferase | Cytidine + UTP -> CMP + proton + UDP | cytosol | 2.7.1.48 | WOG_RS07875 | -
ribonucleoside-triphosphate reductase (UTP) | Reduced thioredoxin + UTP -> dUTP + Water + Oxidized thioredoxin | cytosol | 1.17.4.2 | WOG_RS16740 | -
adenylate kinase (dUTP) | AMP + dUTP <-> ADP + dUDP | cytosol | - | 1169305.3.241_17.peg | -
Nucleoside-Diphosphate Kinase (ATP:dUDP) | ATP + dUDP <-> ADP + dUTP | cytosol | 2.7.4.6 | WOG_RS08895 | -
Uridine triphosphate:AMP phosphotransferase | AMP + UTP <-> ADP + UDP | cytosol | 2.7.4.10 | 1169305.3.241_17.peg | -
5-Nucleotidase (AMP) | AMP + Water -> Adenosine + hydrogenphosphate | cytosol | 3.1.3.5 | WOG_RS04030 | -
Ribonucleoside-Diphosphate Reductase (ADP) | ADP + Reduced thioredoxin -> dADP + Water + Oxidized thioredoxin | cytosol | 1.17.4.1 | (WOG_RS10900 or WOG_RS06715) and WOG_RS06710 and WOG_RS06705 | -
adenylate kinase (dATP) | AMP + dATP <-> ADP + dADP | cytosol | - | 1169305.3.241_17.peg | -
guanylate kinase (GMPdATP) | dATP + GMP <-> dADP + GDP | cytosol | 2.7.4.8 | WOG_RS18325 or WOG_RS15655 | -
Nucleoside-Diphosphate Kinase (ATP:dADP) | ATP + dADP <-> ADP + dATP | cytosol | 2.7.4.6 | WOG_RS08895 | -
ATP:AMP Phosphotransferase Ec:2.7.4.11 | ATP + dAMP(2-) <-> ADP + dADP | cytosol | 2.7.4.11 | WOG_RS04795 | -
Ribonucleoside-Diphosphate Reductase (GDP) | GDP + Reduced thioredoxin -> dGDP + Water + Oxidized thioredoxin | cytosol | 1.17.4.1 | (WOG_RS06715 or WOG_RS10900) and WOG_RS06710 and WOG_RS06705 | -
adenylate kinase (dGTP) | AMP + dGTP <-> ADP + dGDP | cytosol | - | 1169305.3.241_17.peg | -
Deoxyguanylate Kinase (dGMP:ATP) | ATP + dGMP <-> ADP + dGDP | cytosol | 2.7.4.12, 2.7.4.13, 2.7.4.8 | WOG_RS15655 or WOG_RS18325 | -
Nucleoside-Diphosphate Kinase (ATP:dGDP) | ATP + dGDP <-> ADP + dGTP | cytosol | 2.7.4.6 | WOG_RS08895 | -
Ribonucleoside-Diphosphate Reductase (UDP) | Reduced thioredoxin + UDP -> dUDP + Water + Oxidized thioredoxin | cytosol | 1.17.4.1 | (WOG_RS06715 or WOG_RS10900) and WOG_RS06710 and WOG_RS06705 | -
ribonucleoside-triphosphate reductase (ATP) | ATP + Reduced thioredoxin -> dATP + Water + Oxidized thioredoxin | cytosol | 1.17.4.2 | WOG_RS16740 | -
ribonucleoside-triphosphate reductase (GTP) | GTP + Reduced thioredoxin -> dGTP + Water + Oxidized thioredoxin | cytosol | 1.17.4.2 | WOG_RS16740 | -
Thymidine Kinase (ATP:Thymidine) | ATP + Thymidine -> ADP + dTMP + proton | cytosol | 2.7.1.145, 2.7.1.21 | WOG_RS15460 | -
uridylate kinase (UMP) | ATP + UMP -> ADP + UDP | cytosol | 2.7.4.22 | 1169305.3.2189_15.peg | -
Adenylosuccinate Synthase | L-aspartate + GTP + IMP -> N6-(1,2-Dicarboxyethyl)-AMP + GDP + 2 proton + hydrogenphosphate | cytosol | 6.3.4.4 | 1169305.3.42.peg | -
ITPcytidine 5-phosphotransferase | Cytidine + ITP(3-) -> CMP + proton + IDP(3-) | cytosol | 2.7.4.14 | WOG_RS11200 | -
Nucleoside-Diphosphate Kinase (ATP:IDP) | ATP + IDP(3-) <-> ADP + ITP(3-) | cytosol | 2.7.4.6 | WOG_RS08895 | -
Deoxyadenosine Deaminase | 2-deoxyadenosine + Water + proton -> Deoxyinosine + Ammonium | cytosol | 3.5.4.4 | WOG_RS04545 | -
Deoxyadenosine Kinase | ATP + 2-deoxyadenosine -> ADP + dAMP(2-) + proton | cytosol | 2.7.1.145, 2.7.1.74, 2.7.1.76 | WOG_RS07520 and WOG_RS07520 | -
5-Nucleotidase (dAMP) | dAMP(2-) + Water -> 2-deoxyadenosine + hydrogenphosphate | cytosol | 3.1.3.5, 3.1.3.89 | WOG_RS04030 | -
Guanylate Kinase (GMP:ATP) | ATP + GMP <-> ADP + GDP | cytosol | 2.7.4.8 | WOG_RS18325 or WOG_RS15655 | -
GMP Reductase | GMP + 2 proton + Nicotinamide adenine dinucleotide phosphate - reduced -> IMP + Nicotinamide adenine dinucleotide phosphate + Ammonium | cytosol | 1.7.1.7 | 1169305.3.2218.peg | -
IMP Dehydrogenase | Water + IMP + Nicotinamide adenine dinucleotide -> proton + Nicotinamide adenine dinucleotide - reduced + Xanthosine 5-phosphate | cytosol | 1.1.1.205 | 1169305.3.1812_19.peg or 1169305.3.185_19.peg | -
GMP Synthase | ATP + L-glutamine + Water + Xanthosine 5-phosphate -> AMP + L-glutamate + GMP + 2 proton + Diphosphate | cytosol | 6.3.5.2 | 1169305.3.3009_17.peg | -
5-Nucleotidase (GMP) | GMP + Water -> Guanosine + hydrogenphosphate | cytosol | 3.1.3.5 | WOG_RS04030 | -
5-Nucleotidase (XMP) | Water + Xanthosine 5-phosphate -> hydrogenphosphate + xanthosine | cytosol | 3.1.3.5 | WOG_RS04030 | -
5-Nucleotidase (dGMP) | dGMP + Water -> Deoxyguanosine + hydrogenphosphate | cytosol | 3.1.3.5, 3.1.3.89 | WOG_RS04030 | -
ATP:Deoxyguanosine 5-Phosphotransferase | ATP + Deoxyguanosine -> ADP + dGMP + proton | cytosol | 2.7.1.113 | WOG_RS07520 and WOG_RS07520 | -